GCA_013304445.1 (dienerlab/2026_strain_course): TCA cycle IV (2-oxoglutarate decarboxylase)
Organism: an organism or community that the file does not name
15 reactions and 3 genes.

reaction | equation | compartment | EC | gene rule | PMID
rxn00256_c0: acetyl-CoA:oxaloacetate C-acetyltransferase (thioester-hydrolysing) | H2O + Acetyl-CoA + Oxaloacetate => H+ + CoA + Citrate | cytosol | 2.3.3.3, 2.3.3.16, 2.3.3.1 | JAAITA010000013_1_48 | -
rxn00973_c0: citrate hydroxymutase | Citrate <=> Isocitrate | cytosol | 4.2.1.3 | JAAITA010000025_1_1 | -
rxn00198_c0: Isocitrate:NADP+ oxidoreductase (decarboxylating) | NADP + Isocitrate => CO2 + NADPH + 2-Oxoglutarate | cytosol | 1.1.1.42 | JAAITA010000013_1_46 | -
rxn01387_c0: Isocitrate:NADP+ oxidoreductase (decarboxylating) | NADP + Isocitrate <=> H+ + NADPH + Oxalosuccinate | cytosol | 1.1.1.42 | JAAITA010000013_1_46 | -
rxn00199_c0: oxalosuccinate carboxy-lyase (2-oxoglutarate-forming) | H+ + Oxalosuccinate => CO2 + 2-Oxoglutarate | cytosol | 1.1.1.42 | JAAITA010000013_1_46 | -
rxn15278_c0: Isocitrate:NADP+ oxidoreductase | NADP + D-threo-Isocitric acid <=> H+ + NADPH + Oxalosuccinate | cytosol | 1.1.1.42 | JAAITA010000013_1_46 | -
rxn15279_c0: Isocitrate:NADP+ oxidoreductase | NADP + D-erythro-Isocitric acid <=> H+ + NADPH + Oxalosuccinate | cytosol | 1.1.1.42 | JAAITA010000013_1_46 | -
rxn01388_c0: isocitrate hydro-lyase (cis-aconitate-forming) | Isocitrate <=> H2O + cis-Aconitate | cytosol | 4.2.1.3 | JAAITA010000025_1_1 | -
rxn00974_c0: citrate hydro-lyase (cis-aconitate-forming) | Citrate <=> H2O + cis-Aconitate | cytosol | 4.2.1.3 | JAAITA010000025_1_1 | -
rxn15280_c0: isocitrate hydro-lyase (cis-aconitate-forming) | D-threo-Isocitric acid <=> H2O + cis-Aconitate | cytosol | 4.2.1.3 | JAAITA010000025_1_1 | -
rxn15281_c0: isocitrate hydro-lyase (cis-aconitate-forming) | D-erythro-Isocitric acid <=> H2O + cis-Aconitate | cytosol | 4.2.1.3 | JAAITA010000025_1_1 | -
rxn15171_c0: citrate hydroxymutase | Citrate <=> D-threo-Isocitric acid | cytosol | 4.2.1.3 | JAAITA010000025_1_1 | -
rxn15022_c0: Isocitrate:NADP+ oxidoreductase (decarboxylating) | NADP + D-threo-Isocitric acid => CO2 + NADPH + 2-Oxoglutarate | cytosol | 1.1.1.42 | JAAITA010000013_1_46 | -
rxn15172_c0: citrate hydroxymutase | Citrate <=> D-erythro-Isocitric acid | cytosol | 4.2.1.3 | JAAITA010000025_1_1 | -
rxn15023_c0: Isocitrate:NADP+ oxidoreductase (decarboxylating) | NADP + D-erythro-Isocitric acid => CO2 + NADPH + 2-Oxoglutarate | cytosol | 1.1.1.42 | JAAITA010000013_1_46 | -